Organism: Homo sapiens
Category: Metabolic

Summary:
A triglyceride (TG, triacylglycerol, TAG, or triacylglyceride) is an ester derived from glycerol and three fatty acids. Triglycerides are the main constituents of body fat in humans and other animals, as well as vegetable fat. They are also present in the blood to enable the bidirectional transference of adipose fat and blood glucose from the liver, and are a major component of human skin oils. (Wikipedia) De novo biosynthesis of triglycerides is also known as the phosphatidic acid pathway, and it is mainly associated with the liver and adipose tissue. All membrane-localized enzymes are coloured dark green in the image. First, dihydroxyacetone phosphate (or glycerone phosphate) from glycolysis is used by the cytosolic enzyme glycerol-3-phosphate dehydrogenase [NAD(+)] to synthesize sn-glycerol 3-phosphate. Second, the mitochondrial outer membrane enzyme glycerol-3-phosphate acyltransferase esterifies an acyl-group to the sn-1 position of sn-glycerol 3-phosphate to form 1-acyl-sn-glycerol 3-phosphate (lysophosphatidic acid or LPA). The next three steps are localized to the endoplasmic reticulum membrane. The enzyme 1-acyl-sn-glycerol-3-phosphate acyltransferase converts LPA into phosphatidic acid (1,2-diacyl-sn-glycerol 3-phosphate) by esterifying an acyl-group to the sn-2 position of the glycerol backbone. Next, magnesium-dependent phosphatidate phosphatase catalyzes the conversion of phosphatidic acid into diacylglycerol. Last, the enzyme diacylglycerol O-acyltransferase synthesizes triacylglycerol from diacylglycerol and a fatty acyl-CoA.

Reactions:
1. NADH + Dihydroxyacetone phosphate + Hydrogen Ion => NAD + Glycerol 3-phosphate; catalysed by Glycerol-3-phosphate dehydrogenase [NAD(+)], cytoplasmic (GPD1)
2. Eicosanoyl-CoA + Glycerol 3-phosphate => Coenzyme A + LPA(20:0/0:0); catalysed by Glycerol-3-phosphate acyltransferase 1, mitochondrial (GPAM)
3. LPA(20:0/0:0) + Gondoyl-CoA => Coenzyme A + PA(20:0/20:1(11Z)); catalysed by 1-acyl-sn-glycerol-3-phosphate acyltransferase alpha (AGPAT1)
4. PA(20:0/20:1(11Z)) + Water => DG(20:0/20:1(11Z)/0:0) + Phosphate; catalysed by Phosphatidate phosphatase LPIN1 (LPIN1)
5. DG(20:0/20:1(11Z)/0:0) + Docosahexaenoyl-CoA => Coenzyme A + TG(20:0/20:1(11Z)/22:6(4Z,7Z,10Z,13Z,16Z,19Z)); catalysed by Diacylglycerol O-acyltransferase 1 (DGAT1)

Linked pathways:
Glycolysis via Dihydroxyacetone phosphate

Proteins:
Glycerol-3-phosphate acyltransferase 1, mitochondrial (GPAM, Q9HCL2); Glycerol-3-phosphate dehydrogenase [NAD(+)], cytoplasmic (GPD1, P21695); 1-acyl-sn-glycerol-3-phosphate acyltransferase alpha (AGPAT1, Q99943); Diacylglycerol O-acyltransferase 1 (DGAT1, O75907); Phosphatidate phosphatase LPIN1 (LPIN1, Q14693)

Metabolites:
Coenzyme A; DG(20:0/20:1(11Z)/0:0); Dihydroxyacetone phosphate; Docosahexaenoyl-CoA; Eicosanoyl-CoA; Glycerol 3-phosphate; Gondoyl-CoA; Hydrogen Ion; LPA(20:0/0:0); NAD; NADH; PA(20:0/20:1(11Z)); Phosphate; TG(20:0/20:1(11Z)/22:6(4Z,7Z,10Z,13Z,16Z,19Z)); Water

References:
PMID 18238778, PMID 21873652, PMID 16214399, PMID 8944226, PMID 24549054, PMID 7772607, PMID 14702039, PMID 17974005

Pathway: De Novo Triacylglycerol Biosynthesis TG(20:0/20:1(11Z)/22:6(4Z,7Z,10Z,13Z,16Z,19Z)) (SMP0019133, PW020008)